KBase model GCF_001465835.2: Peptidoglycan biosynthesis
Organism: Planococcus kocurii
7 reactions and 5 genes.
The model file names no subsystems; reactions are grouped by the subsystem or pathway that their identifiers have in BiGG, VMH, KEGG or MetaCyc, so a group may be only a fragment of its pathway.

reaction | equation | compartment | EC | gene rule | PMID
rxn03901_c0: Undecaprenyl-diphosphate phosphohydrolase | H2O + Bactoprenyl diphosphate → Phosphate + 2 H+ + Undecaprenylphosphate | cytosol | 3.6.1.27 | AUO94_RS04455 and AUO94_RS06675 | -
rxn03903_c0: UDPMurAc(oyl-L-Ala-D-gamma-Glu-L-Lys-D-Ala-D-Ala):undecaprenyl-phosphate phospho-N-acetylmuramoyl-pentapeptide-transferase | Undecaprenylphosphate + UDPMurAc(oyl-L-Ala-D-gamma-Glu-L-Lys-D-Ala-D-Ala) ⇌ UMP + MurAc(oyl-L-Ala-D-gamma-Glu-L-Lys-D-Ala-D-Ala)-diphospho- undecaprenol | cytosol | 2.7.8.13 | AUO94_RS14345 | -
rxn03904_c0: UDP-N-acetylmuramoyl-L-alanyl-gamma-D-glutamyl-meso-2,6-diaminopimeloyl-D-alanyl-D-alanine:undecaprenyl-phosphate phospho-N-acetylmuramoyl-pentapeptide-transferase | Undecaprenylphosphate + UDP-N-acetylmuramoyl-L-alanyl-D-glutamyl-6-carboxy-L-lysyl-D-alanyl- D-alanine ⇌ UMP + Undecaprenyl-diphospho-N-acetylmuramoyl-L-alanyl-D-glutamyl-meso-2-6-diaminopimeloyl-D-alanyl-D-alanine | cytosol | 2.7.8.13 | AUO94_RS14345 | -
rxn03408_c0: UDP-N-acetyl-D-glucosamine:undecaprenyl-diphospho-N-acetylmuramoyl-L-alanyl-gamma-D-glutamyl-meso-2,6-diaminopimeloyl-D-alanyl-D-alanine 4-beta-N-acetylglucosaminlytransferase | UDP-N-acetylglucosamine + Undecaprenyl-diphospho-N-acetylmuramoyl-L-alanyl-D-glutamyl-meso-2-6-diaminopimeloyl-D-alanyl-D-alanine ⇌ UDP + Undecaprenyl-diphospho-N-acetylmuramoyl--N-acetylglucosamine-L-ala-D-glu-meso-2-6-diaminopimeloyl-D-ala-D-ala | cytosol | 2.4.1.227 | AUO94_RS16405 | -
rxn03409_c0: Undecaprenyl-diphospho-N-acetylmuramoyl-(N-acetylglucosamine)- | ATP + NH3 + Undecaprenyl-diphospho-N-acetylmuramoyl--N-acetylglucosamine-L-ala-D-glu-meso-2-6-diaminopimeloyl-D-ala-D-ala → ADP + Phosphate + H+ + Undecaprenyl-diphospho-N-acetylmuramoyl-(N-acetylglucosamine)-L-alanyl-D-glutaminyl-meso-2,6-diaminopimeloyl-D-alanyl-D-alanine | cytosol | 6.3.1.2 | AUO94_RS14995 | -
rxn03933_c0: UDP-N-acetyl-D-glucosamine:N-acetyl-alpha-D-muramyl(oyl-L-Ala-gamma-D-Glu-L-Lys-D-Ala-D-Ala)-diphosphoundecaprenol 4-beta-N-acetylglucosaminlytransferase | UDP-N-acetylglucosamine + MurAc(oyl-L-Ala-D-gamma-Glu-L-Lys-D-Ala-D-Ala)-diphospho- undecaprenol ⇌ UDP + Undecaprenyl-diphospho-N-acetylmuramoyl-(N-acetylglucosamine)-L-alanyl-gamma-D-glutamyl-L-lysyl-D-alanyl-D-alanine | cytosol | 2.4.1.227 | AUO94_RS16405 | -
rxn03407_c0: Undecaprenyl-diphospho-N-acetylmuramoyl-(N-acetylglucosamine)-L-alanyl-gamma-D-glutamyl-L-lysyl-D-alanyl-D-alanine:ammonia ligase (ADP-forming) | ATP + NH3 + Undecaprenyl-diphospho-N-acetylmuramoyl-(N-acetylglucosamine)-L-alanyl-gamma-D-glutamyl-L-lysyl-D-alanyl-D-alanine → ADP + Phosphate + H+ + Undecaprenyl-diphospho-N-acetylmuramoyl-(N-acetylglucosamine)-L-alanyl-D-isoglutaminyl-L-lysyl-D-alanyl-D-alanine | cytosol | 6.3.5.- | AUO94_RS14995 | -